SRR9274669.asm1 (Gibbons-Lab/2021_microbiome_course_data): Transport, ABC system
Organism: an organism or community that the file does not name
7 reactions and 6 genes.
The model file names no subsystems; reactions are grouped by the subsystem or pathway that their identifiers have in BiGG, VMH, KEGG or MetaCyc, so a group may be only a fragment of its pathway.

- 4-Aminobutanoate [periplasm] + ATP [cytosol] + H2O [cytosol] => 4-Aminobutanoate [cytosol] + ADP [cytosol] + H+ [cytosol] + Phosphate [cytosol]. GABA transport via ABC system  periplasm, encoded by k141_28_117.
- L-alanine-L-glutamate [periplasm] + ATP [cytosol] + H2O [cytosol] => L-alanine-L-glutamate [cytosol] + ADP [cytosol] + H+ [cytosol] + Phosphate [cytosol]. L Alaninylglutamate  LalaLglu  transport via ABC system  periplasm, encoded by k141_34_4.
- ATP [cytosol] + L-Carnosine [periplasm] + H2O [cytosol] => ADP [cytosol] + L-Carnosine [cytosol] + H+ [cytosol] + Phosphate [cytosol]. Carnosine transport via ABC system  periplasm, encoded by k141_34_4.
- ATP [cytosol] + H2O [cytosol] + Phenylacetaldehyde [periplasm] => ADP [cytosol] + H+ [cytosol] + Phenylacetaldehyde [cytosol] + Phosphate [cytosol]. Phenylacetaldehyde transport via ABC system  periplasm, encoded by k141_92_3.
- ATP [cytosol] + H2O [cytosol] + Phenethylamine [periplasm] => ADP [cytosol] + H+ [cytosol] + Phenethylamine [cytosol] + Phosphate [cytosol]. Phenyl ethylamine transport via ABC system  periplasm, encoded by k141_92_3.
- ATP [cytosol] + H2O [cytosol] + Siroheme [periplasm] => ADP [cytosol] + H+ [cytosol] + Phosphate [cytosol] + Siroheme [cytosol]. Siroheme transport via ABC system  periplasm to cytosol, encoded by k141_146_140 and k141_218_14.
- ATP [cytosol] + H2O [cytosol] + Urea [periplasm] => ADP [cytosol] + H+ [cytosol] + Phosphate [cytosol] + Urea [cytosol]. Urea transport via ABC system (periplasm), encoded by k141_120_11.

Genes: k141_28_117, k141_34_4, k141_92_3, k141_146_140, k141_218_14, k141_120_11